Reactions with no subsystem in Clostridia bacterium UC5.1-1D10 (part 2 of 2)
Subsystem of 1697787.0 (lanl/friendlyNets), a genome-scale metabolic model of Clostridia bacterium UC5.1-1D10. It holds 238 reactions and 171 genes.

reaction | equation | compartment | EC | gene rule | PMID
rxn05434_c0: 6-methyl-trans-oct-2-enoyl-ACP:NAD+ oxidoreductase (A-specific) | 6-methyl-trans-oct-2-enoyl-ACP + NADH + H+ → 6-methyl-octanoyl-ACP + NAD | cytosol | 1.3.1.0 | MCX7921717.1 | -
rxn05734_c0: aldehyde dehydrogenase (glyoxylate, NAD) | H2O + NAD + Glyoxalate ⇌ Oxalate + NADH + 2 H+ | cytosol | - | MCX7922347.1 | -
rxn08073_c0: N-Acetyl-D-glucosamine(anhydrous)N-Acetylmuramyl-tripeptide amidase | N-Acetyl-D-glucosamine(anhydrous)N-Acetylmuramyl-tripeptide + H2O ⇌ L-alanine-D-glutamate-meso-2,6-diaminoheptanedioate + N-Acetyl-D-glucosamine(anhydrous)N-Acetylmuramic acid | cytosol | - | MCX7923936.1 or MCX7921671.1 or MCX7922716.1 or MCX7921943.1 or MCX7922007.1 or MCX7921064.1 or MCX7921521.1 | -
rxn08123_c0: anhydrous-N-Acetylmuramyl-tripeptide amidase | 1,6-anhydrous-N-Acetylmuramyl-tripeptide + H2O ⇌ 1,6-anhydrous-N-Acetylmuramate + L-alanine-D-glutamate-meso-2,6-diaminoheptanedioate | cytosol | - | MCX7923936.1 or MCX7921671.1 or MCX7922716.1 or MCX7921943.1 or MCX7922007.1 or MCX7921064.1 or MCX7921521.1 | -
rxn08124_c0: anhydrous-N-Acetylmuramyl-tetrapeptide amidase | 1,6-anhydrous-N-Acetylmuramyl-tetrapeptide + H2O ⇌ L-alanine-D-glutamate-meso-2,6-diaminoheptanedioate-D-alanine + 1,6-anhydrous-N-Acetylmuramate | cytosol | - | MCX7923936.1 or MCX7921671.1 or MCX7922716.1 or MCX7921943.1 or MCX7922007.1 or MCX7921064.1 or MCX7921521.1 | -
rxn08076_c0: N-Acetyl-D-glucosamine(anhydrous)N-Acetylmuramyl-tetrapeptide amidase | N-Acetyl-D-glucosamine(anhydrous)N-Acetylmuramyl-tetrapeptide + H2O ⇌ L-alanine-D-glutamate-meso-2,6-diaminoheptanedioate-D-alanine + N-Acetyl-D-glucosamine(anhydrous)N-Acetylmuramic acid | cytosol | - | MCX7923936.1 or MCX7921671.1 or MCX7922716.1 or MCX7921943.1 or MCX7922007.1 or MCX7921064.1 or MCX7921521.1 | -
rxn05376_c0: 12-methyl-3-oxo-tetra-decanoyl-ACP:NADP+ oxidoreductase | 12-methyl-3-oxo-tetra-decanoyl-ACP + NADPH + H+ ⇌ NADP + 12-methyl-3-hydroxy-tetra-decanoyl-ACP | cytosol | 1.1.1.0 | MCX7920585.1 | -
rxn05377_c0: 12-methyl-3-hydroxy-tetra-decanoyl-ACP hydro-lyase | 12-methyl-3-hydroxy-tetra-decanoyl-ACP ⇌ 12-methyl-trans-tetra-dec-2-enoyl-ACP + H2O | cytosol | 4.2.1.0 | MCX7920949.1 | -
rxn05437_c0: 12-methyl-trans-tetra-dec-2-enoyl-ACP:NAD+ oxidoreductase (A-specific) | NADH + H+ + 12-methyl-trans-tetra-dec-2-enoyl-ACP → 12-methyl-tetra-decanoyl-ACP + NAD | cytosol | 1.3.1.0 | MCX7921717.1 | -
rxn10258_c0: isohexadecanoyl-Diacylglycerol kinase | 1,2-Diisohexadecanoyl-sn-glycerol + ATP → ADP + 1,2-diisohexadecanoyl-sn-glycerol 3-phosphate | cytosol | 2.7.1.107 | MCX7923513.1 | -
rxn10225_c0: isohexadecanoyl-phosphatidate cytidylyltransferase | 1,2-diisohexadecanoyl-sn-glycerol 3-phosphate + CTP → PPi + H+ + CDP-1,2-diisohexadecanoylglycerol | cytosol | 2.7.7.41 | MCX7923902.1 | -
rxn10231_c0: isohexadecanoyl-CDPdiacylglycerol-serine O-phosphatidyltransferase | CDP-1,2-diisohexadecanoylglycerol + L-Serine → Diisohexadecanoylphosphatidylserine + CMP + 2 H+ | cytosol | 2.7.8.8 | MCX7922734.1 or MCX7922061.1 | -
rxn10237_c0: isohexadecanoyl-phosphatidylserine decarboxylase | 2 H+ + Diisohexadecanoylphosphatidylserine → Diisohexadecanoylphosphatidylethanolamine + CO2 | cytosol | 4.1.1.65 | MCX7920554.1 or MCX7922062.1 | -
rxn10264_c0: isohexadecanoyl-CDPdiacylglycerol:sn-glycerol-3-phosphate 3-phosphatidyltransferase | Glycerol-3-phosphate + CDP-1,2-diisohexadecanoylglycerol ⇌ Diisohexadecanoylphosphatidylglycerophosphate + CMP | cytosol | 2.7.8.5 | MCX7921813.1 | -
rxn08299_c0: diacylglycerol kinase (n-C18:0) | 1,2-Diacyl-sn-glycerol dioctadecanoyl + ATP → ADP + 1,2-dioctadecanoyl-sn-glycerol 3-phosphate | cytosol | 2.7.1.107 | MCX7923513.1 | -
rxn08311_c0: CDP-diacylglycerol synthetase (n-C18:0) | 1,2-dioctadecanoyl-sn-glycerol 3-phosphate + CTP → CDP-1,2-dioctadecanoylglycerol + PPi + H+ | cytosol | 2.7.7.41 | MCX7923902.1 | -
rxn09210_c0: Phosphatidylserine syntase (n-C18:0) | L-Serine + CDP-1,2-dioctadecanoylglycerol → CMP + 2 H+ + phosphatidylserine dioctadecanoyl | cytosol | 2.7.8.8 | MCX7922734.1 or MCX7922061.1 | -
rxn09202_c0: Phosphatidylserine decarboxylase (n-C18:0) | phosphatidylserine dioctadecanoyl + 2 H+ → phosphatidylethanolamine dioctadecanoyl + CO2 | cytosol | 4.1.1.65 | MCX7920554.1 or MCX7922062.1 | -
rxn09113_c0: Phosphatidylglycerol synthase (n-C18:0) | Glycerol-3-phosphate + CDP-1,2-dioctadecanoylglycerol ⇌ Phosphatidylglycerophosphate dioctadecanoyl + CMP | cytosol | 2.7.8.5 | MCX7921813.1 | -
rxn09106_c0: phosphatidylglycerol phosphate phosphatase (n-C18:0) | H2O + Phosphatidylglycerophosphate dioctadecanoyl → Phosphate + H+ + Phosphatidylglycerol dioctadecanoyl | cytosol | 3.1.3.27 | - | -
rxn10336_c0: stearoyl-cardiolipin synthase | 2 Phosphatidylglycerol dioctadecanoyl → Glycerol + Stearoylcardiolipin (B. subtilis) | cytosol | - | - | -
rxn05380_c0: 14-methyl-3-oxo-hexa-decanoyl-ACP:NADP+ oxidoreductase | 14-methyl-3-oxo-hexa-decanoyl-ACP + NADPH + H+ ⇌ 14-methyl-3-hydroxy-hexa-decanoyl-ACP + NADP | cytosol | 1.1.1.0 | MCX7920585.1 | -
rxn09450_c0: fatty-acid--CoA ligase (hexadecenoate), peroxisomal | ATP + CoA + hexadecenoate → Hexadecenoyl-CoA + PPi + AMP | cytosol | - | MCX7923062.1 or MCX7922514.1 or MCX7922513.1 or MCX7923045.1 or MCX7922057.1 or MCX7923155.1 | -
rxn01103_c0: 3-Phospho-D-glyceroyl phosphate phosphohydrolase | H2O + 1,3-Bisphospho-D-glycerate → Phosphate + H+ + 3-Phosphoglycerate | cytosol | 3.6.1.7 | MCX7923885.1 | -
rxn05397_c0: 11-methyl-3-oxo-dodecanoyl-ACP:NADP+ oxidoreductase | 11-methyl-3-oxo-dodecanoyl-ACP + NADPH + H+ ⇌ 11-methyl-3-hydroxy-dodecanoyl-ACP + NADP | cytosol | 1.1.1.0 | MCX7920585.1 | -
rxn05405_c0: 15-methyl-3-oxo-hexa-decanoyl-ACP:NADP+ oxidoreductase | 15-methyl-3-oxo-hexa-decanoyl-ACP + NADPH + H+ ⇌ 15-methyl-3-hydroxy-hexa-decanoyl-ACP + NADP | cytosol | 1.1.1.0 | MCX7920585.1 | -
rxn00547_c0: ATP:D-fructose 6-phosphotransferase | D-Fructose + ATP → ADP + H+ + D-fructose-6-phosphate | cytosol | 2.7.1.1, 2.7.1.4 | MCX7922340.1 | -
rxn00559_c0: D-mannose-6-phosphate aldose-ketose-isomerase | D-mannose-6-phosphate ⇌ D-fructose-6-phosphate | cytosol | 5.3.1.8 | MCX7922886.1 | -
rxn00558_c0: D-glucose-6-phosphate aldose-ketose-isomerase | D-glucose-6-phosphate ⇌ D-fructose-6-phosphate | cytosol | 5.3.1.9 | MCX7922483.1 | -
rxn08089_c0: 1-octadec-7-enoyl-sn-glycerol 3-phosphate O-acyltransferase (n-C18:1) | Octadecenoyl-ACP + 1-octadec-11-enoyl-sn-glycerol 3-phosphate + H+ → ACP + 1,2-dioctadec-11-enoyl-sn-glycerol 3-phosphate | cytosol | 2.3.1.51 | MCX7920892.1 or MCX7921785.1 | -
rxn05442_c0: 11-methyl-trans-dodec-2-enoyl-ACP:NAD+ oxidoreductase (A-specific) | 11-methyl-trans-dodec-2-enoyl-ACP + NADH + H+ → 11-methyl-dodecanoyl-ACP + NAD | cytosol | 1.3.1.0 | MCX7921717.1 | -
rxn10253_c0: isoheptadecanoyl-Diacylglycerol kinase | 1,2-Diisoheptadecanoyl-sn-glycerol + ATP ⇌ 1,2-diisoheptadecanoyl-sn-glycerol 3-phosphate + ADP | cytosol | 2.7.1.107 | MCX7923513.1 | -
rxn10220_c0: isoheptadecanoyl-phosphatidate cytidylyltransferase | CTP + 1,2-diisoheptadecanoyl-sn-glycerol 3-phosphate → PPi + H+ + CDP-1,2-diisoheptadecanoylglycerol | cytosol | 2.7.7.41 | MCX7923902.1 | -
rxn10226_c0: isoheptadecanoyl-CDPdiacylglycerol-serine O-phosphatidyltransferase | CDP-1,2-diisoheptadecanoylglycerol + L-Serine → Diisoheptadecanoylphosphatidylserine + CMP + 2 H+ | cytosol | 2.7.8.8 | MCX7922734.1 or MCX7922061.1 | -
rxn10232_c0: isoheptadecanoyl-phosphatidylserine decarboxylase | 2 H+ + Diisoheptadecanoylphosphatidylserine → Diisoheptadecanoylphosphatidylethanolamine + CO2 | cytosol | 4.1.1.65 | MCX7920554.1 or MCX7922062.1 | -
rxn10259_c0: isoheptadecanoyl-CDPdiacylglycerol:sn-glycerol-3-phosphate 3-phosphatidyltransferase | Glycerol-3-phosphate + CDP-1,2-diisoheptadecanoylglycerol ⇌ Diisoheptadecanoylphosphatidylglycerophosphate + CMP | cytosol | 2.7.8.5 | MCX7921813.1 | -
rxn07979_c0: 3-hydroxyacyl-[acyl-carrier-protein] dehydratase (n-C18:0) | R-3-Hydroxyoctadecanoyl-acyl-carrierprotein- ⇌ trans-octadec-2-enoyl-[acyl-carrier protein] + H2O | cytosol | 4.2.1.61 | MCX7920949.1 | -
rxn08396_c0: enoyl-[acyl-carrier-protein] reductase (NADH) (n-C18:0) | NADH + H+ + trans-octadec-2-enoyl-[acyl-carrier protein] ⇌ Octadecanoyl-ACP + NAD | cytosol | 1.3.1.9 | MCX7921717.1 | -
rxn05460_c0: 3-Oxooctodecanoyl-ACP:malonyl-[acyl-carrier-protein] C-acyltransferase (decarboxylating) | hexadecanoyl-acp + Malonyl-acyl-carrierprotein- → CO2 + ACP + 3-Oxooctodecanoyl-ACP | cytosol | 2.3.1.0 | MCX7920828.1 or MCX7921101.1 or MCX7921245.1 or MCX7920489.1 or MCX7921819.1 | -
rxn05461_c0: 3-Hydroxyoctodecanoyl-ACP:NADP+ oxidoreductase | 3-Oxooctodecanoyl-ACP + NADPH + H+ ⇌ 3-Hydroxyoctodecanoyl-ACP + NADP | cytosol | 1.1.1.0 | MCX7920585.1 or MCX7921817.1 | -
rxn05462_c0: trans-Octodec-2-enoyl-ACP hydro-lyase | 3-Hydroxyoctodecanoyl-ACP ⇌ trans-Octodec-2-enoyl-ACP + H2O | cytosol | 4.2.1.0 | MCX7920949.1 | -
rxn10257_c0: anteisopentadecanoyl-Diacylglycerol kinase | 1,2-Dianteisopentadecanoyl-sn-glycerol + ATP ⇌ ADP + 1,2-dianteisopentadecanoyl-sn-glycerol 3-phosphate | cytosol | 2.7.1.107 | MCX7923513.1 | -
rxn10224_c0: anteisopentadecanoyl-phosphatidate cytidylyltransferase | 1,2-dianteisopentadecanoyl-sn-glycerol 3-phosphate + CTP → PPi + H+ + CDP-1,2-dianteisopentadecanoylglycerol | cytosol | 2.7.7.41 | MCX7923902.1 | -
rxn10230_c0: anteisopentadecanoyl-CDPdiacylglycerol-serine O-phosphatidyltransferase | CDP-1,2-dianteisopentadecanoylglycerol + L-Serine → Dianteisopentadecanoylphosphatidylserine + CMP + 2 H+ | cytosol | 2.7.8.8 | MCX7922734.1 or MCX7922061.1 | -
rxn10236_c0: anteisopentadecanoyl-phosphatidylserine decarboxylase | 2 H+ + Dianteisopentadecanoylphosphatidylserine → Dianteisopentadecanoylphosphatidylethanolamine + CO2 | cytosol | 4.1.1.65 | MCX7920554.1 or MCX7922062.1 | -
rxn10263_c0: anteisopentadecanoyl-CDPdiacylglycerol:sn-glycerol-3-phosphate 3-phosphatidyltransferase | Glycerol-3-phosphate + CDP-1,2-dianteisopentadecanoylglycerol ⇌ Dianteisopentadecanoylphosphatidylglycerophosphate + CMP | cytosol | 2.7.8.5 | MCX7921813.1 | -
rxn05393_c0: 9-methyl-3-oxo-decanoyl-ACP:NADP+ oxidoreductase | 9-methyl-3-oxo-decanoyl-ACP + NADPH + H+ ⇌ 9-methyl-3-hydroxy-decanoyl-ACP + NADP | cytosol | 1.1.1.0 | MCX7920585.1 | -
rxn05394_c0: 9-methyl-3-hydroxy-decanoyl-ACP hydro-lyase | 9-methyl-3-hydroxy-decanoyl-ACP ⇌ 9-methyl-trans-dec-2-enoyl-ACP + H2O | cytosol | 4.2.1.0 | MCX7920949.1 | -
rxn05441_c0: 9-methyl-trans-dec-2-enoyl-ACP:NAD+ oxidoreductase (A-specific) | NADH + H+ + 9-methyl-trans-dec-2-enoyl-ACP → 9-methyl-decanoyl-ACP + NAD | cytosol | 1.3.1.0 | MCX7921717.1 | -
rxn05436_c0: 10-methyl-trans-dodec-2-enoyl-ACP:NAD+ oxidoreductase (A-specific) | 10-methyl-trans-dodec-2-enoyl-ACP + NADH + H+ → 10-methyl-dodecanoyl-ACP + NAD | cytosol | 1.3.1.0 | MCX7921717.1 | -
rxn05247_c0: FACOAL140(ISO) | fa1 + ATP + CoA → fa1coa + PPi + AMP | cytosol | 6.2.1.3 | MCX7923062.1 or MCX7922514.1 or MCX7922513.1 or MCX7923045.1 or MCX7922057.1 or MCX7923155.1 | -
rxn03892_c0: PPTT | Isopentenyldiphosphate + pendp → PPi + H+ + all-trans-Hexaprenyl diphosphate | cytosol | 2.5.1.-, 2.5.1.33 | MCX7921862.1 or MCX7923776.1 or MCX7921863.1 | -
rxn03891_c0: trans-hexaprenyltranstransferase | Isopentenyldiphosphate + all-trans-Hexaprenyl diphosphate → all-trans-Heptaprenyl diphosphate + PPi + H+ | cytosol | 2.5.1.-, 2.5.1.30 | MCX7921862.1 and (MCX7923776.1 or MCX7921863.1) | -
rxn12008_c0: rxn12008 | Isopentenyldiphosphate + all-trans-Heptaprenyl diphosphate → PPi + H+ + Farnesylfarnesylgeraniol | cytosol | 2.5.1.- | - | -
rxn06941_c0: rxn06941 | Isopentenyldiphosphate + Farnesylfarnesylgeraniol → PPi + all-trans-Heptaprenyl diphosphate | cytosol | 2.5.1.11 | - | -
rxn05445_c0: 4-methyl-trans-pent-2-enoyl-ACP:NAD+ oxidoreductase (A-specific) | 4-methyl-trans-pent-2-enoyl-ACP + NADH + H+ → 4-methyl-pentanoyl-ACP + NAD | cytosol | 1.3.1.0 | MCX7921717.1 | -
rxn05449_c0: 12-methyl-trans-tridec-2-enoyl-ACP:NAD+ oxidoreductase (A-specific) | 12-methyl-trans-tridec-2-enoyl-ACP + NADH + H+ → 12-methyl-tridecanoyl-ACP + NAD | cytosol | 1.3.1.0 | MCX7921717.1 | -
rxn00743_c0: Glycerone phosphate phosphohydrolase (alkaline optimum) | H2O + Glycerone-phosphate → Glycerone + Phosphate | cytosol | 3.1.3.1, 3.1.3.2 | MCX7922428.1 or MCX7922429.1 | -
rxn05252_c0: FACOAL170(ISO) | fa11 + ATP + CoA → fa11coa + PPi + AMP | cytosol | 6.2.1.3 | MCX7923062.1 or MCX7922514.1 or MCX7922513.1 or MCX7923045.1 or MCX7922057.1 or MCX7923155.1 | -
rxn05438_c0: 14-methyl-trans-hexa-dec-2-enoyl-ACP:NAD+ oxidoreductase (A-specific) | 14-methyl-trans-hexa-dec-2-enoyl-ACP + NADH + H+ → 14-methyl-hexa-decanoyl-ACP + NAD | cytosol | 1.3.1.0 | MCX7921717.1 | -
rxn05249_c0: FACOAL150(ISO) | fa3 + ATP + CoA → fa3coa + PPi + AMP | cytosol | 6.2.1.3 | MCX7923062.1 or MCX7922514.1 or MCX7922513.1 or MCX7923045.1 or MCX7922057.1 or MCX7923155.1 | -
rxn01480_c0: 3-Hydroxy-2-methylpropanoate:NAD+ oxidoreductase | 3-Hydroxyisobutyrate + NAD ⇌ 3-Oxo-2-methylpropanoate + NADH + H+ | cytosol | 1.1.1.31 | MCX7922137.1 or MCX7920662.1 | -
rxn08898_c0: murein D,D-endopeptidase (murein4px4px4p) (periplasm) | three disacharide linked murein units (tetrapeptide crosslinked tetrapeptide (A2pm->D-ala) & tetrapeptide corsslinked tetrapeptide (A2pm->D-ala)) (middle of chain) + H2O ⇌ three disacharide linked murein units (tetrapeptide crosslinked tetrapeptide (A2pm->D-ala), one uncrosslinked tetrapaptide) (middle of chain) | cytosol | - | MCX7923187.1 or MCX7922512.1 or MCX7922158.1 or MCX7923309.1 | -
rxn08294_c0: diacylglycerol kinase (n-C12:0) | 1,2-Diacyl-sn-glycerol didodecanoyl + ATP → ADP + 1,2-didodecanoyl-sn-glycerol 3-phosphate | cytosol | 2.7.1.107 | MCX7923513.1 | -
rxn08306_c0: CDP-diacylglycerol synthetase (n-C12:0) | 1,2-didodecanoyl-sn-glycerol 3-phosphate + CTP → CDP-1,2-didodecanoylglycerol + PPi + H+ | cytosol | 2.7.7.41 | MCX7923902.1 | -
rxn09205_c0: Phosphatidylserine syntase (n-C12:0) | L-Serine + CDP-1,2-didodecanoylglycerol → CMP + 2 H+ + phosphatidylserine didodecanoyl | cytosol | 2.7.8.8 | MCX7922734.1 or MCX7922061.1 | -
rxn09197_c0: Phosphatidylserine decarboxylase (n-C12:0) | phosphatidylserine didodecanoyl + 2 H+ → phosphatidylethanolamine didodecanoyl + CO2 | cytosol | 4.1.1.65 | MCX7920554.1 or MCX7922062.1 | -
rxn09108_c0: Phosphatidylglycerol synthase (n-C12:0) | Glycerol-3-phosphate + CDP-1,2-didodecanoylglycerol ⇌ Phosphatidylglycerophosphate didodecanoyl + CMP | cytosol | 2.7.8.5 | MCX7921813.1 | -
rxn05433_c0: 4-methyl-trans-hex-2-enoyl-ACP:NAD+ oxidoreductase (A-specific) | 4-methyl-trans-hex-2-enoyl-ACP + NADH + H+ → 4-methyl-hexanoyl-ACP + NAD | cytosol | 1.3.1.0 | MCX7921717.1 | -
rxn08713_c0: heptosyltransferase IV (LPS core synthesis) | ADP-L-glycero-D-manno-heptose + glucosyl-glucosyl-galactosyl-glucosyl-inner core oligosaccharide lipid A ⇌ core oligosaccharide lipid A + ADP | cytosol | - | MCX7924101.1 | -
rxn05414_c0: 6-methyl-3-oxo-heptanoyl-ACP:NADP+ oxidoreductase | 6-methyl-3-oxo-heptanoyl-ACP + NADPH + H+ ⇌ 6-methyl-3-hydroxy-heptanoyl-ACP + NADP | cytosol | 1.1.1.0 | MCX7920585.1 | -
rxn08549_c0: glycerol-3-phosphate acyltransferase (C16:0) | Palmitoyl-ACP + 2 H+ + Glycerol-3-phosphate → 1-hexadecanoyl-sn-glycerol 3-phosphate + ACP | cytosol | 2.3.1.15 | MCX7921244.1 or MCX7921818.1 | -
rxn05447_c0: 8-methyl-trans-non-2-enoyl-ACP:NAD+ oxidoreductase (A-specific) | 8-methyl-trans-non-2-enoyl-ACP + NADH + H+ → 8-methyl-nonanoyl-ACP + NAD | cytosol | 1.3.1.0 | MCX7921717.1 | -
rxn03409_c0: Undecaprenyl-diphospho-N-acetylmuramoyl-(N-acetylglucosamine)- | ATP + NH3 + Undecaprenyl-diphospho-N-acetylmuramoyl--N-acetylglucosamine-L-ala-D-glu-meso-2-6-diaminopimeloyl-D-ala-D-ala → Undecaprenyl-diphospho-N-acetylmuramoyl-(N-acetylglucosamine)-L-alanyl-D-glutaminyl-meso-2,6-diaminopimeloyl-D-alanyl-D-alanine + ADP + Phosphate + H+ | cytosol | 6.3.1.2 | MCX7922862.1 | -
rxn07977_c0: 3-hydroxyacyl-[acyl-carrier-protein] dehydratase (n-C14:1) | (R)-3-hydroxy-cis-myristol-7-eoyl-[acyl-carrier protein] ⇌ trans-3-cis-7-myristoleoyl-[acyl-carrier protein] + H2O | cytosol | 4.2.1.61 | MCX7920949.1 | -
rxn05368_c0: 8-methyl-3-oxo-decanoyl-ACP:NADP+ oxidoreductase | 8-methyl-3-oxo-decanoyl-ACP + NADPH + H+ ⇌ 8-methyl-3-hydroxy-decanoyl-ACP + NADP | cytosol | 1.1.1.0 | MCX7920585.1 | -
rxn05360_c0: 4-methyl-3-oxo-hexanoyl-ACP:NADP+ oxidoreductase | 4-methyl-3-oxo-hexanoyl-ACP + NADPH + H+ ⇌ 4-methyl-3-hydroxy-hexanoyl-ACP + NADP | cytosol | 1.1.1.0 | MCX7920585.1 | -
rxn09296_c0: hydrogen peroxide reductase (thioredoxin) | H2O2 + trdrd → 2 H2O + trdox | cytosol | 1.11.1.- | MCX7923405.1 | -
rxn00950_c0: Cystathionine L-homocysteine-lyase (deaminating) | H2O + Cystathionine → NH3 + Pyruvate + Homocysteine | cytosol | 4.4.1.8 | MCX7923566.1 | -
rxn08131_c0: 4-amino-2-methyl-5-phosphomethylpyrimidine synthetase | H2O + NAD + AIR ⇌ 4-Amino-5-phosphomethyl-2-methylpyrimidine + NADH + 2 Formate + 4 H+ | cytosol | - | MCX7921918.1 | -
rxn04046_c0: Cobalt-precorrin-2 C(20)-methyltransferase | Cobalt-precorrin 2 + S-Adenosyl-L-methionine + 2 H+ ⇌ S-Adenosyl-homocysteine + Cobalt-precorrin 3 | cytosol | 2.1.1.151 | MCX7923585.1 | -
rxn10255_c0: isotetradecanoyl-Diacylglycerol kinase | 1,2-Diisotetradecanoyl-sn-glycerol + ATP ⇌ ADP + 1,2-diisotetradecanoyl-sn-glycerol 3-phosphate | cytosol | 2.7.1.107 | MCX7923513.1 | -
rxn10222_c0: isotetradecanoyl-phosphatidate cytidylyltransferase | 1,2-diisotetradecanoyl-sn-glycerol 3-phosphate + CTP → PPi + H+ + CDP-1,2-diisotetradecanoylglycerol | cytosol | 2.7.7.41 | MCX7923902.1 | -
rxn10228_c0: isotetradecanoyl-CDPdiacylglycerol-serine O-phosphatidyltransferase | CDP-1,2-diisotetradecanoylglycerol + L-Serine → Diisotetradecanoylphosphatidylserine + CMP + 2 H+ | cytosol | 2.7.8.8 | MCX7922734.1 or MCX7922061.1 | -
rxn10234_c0: isotetradecanoyl-phosphatidylserine decarboxylase | 2 H+ + Diisotetradecanoylphosphatidylserine → Diisotetradecanoylphosphatidylethanolamine + CO2 | cytosol | 4.1.1.65 | MCX7920554.1 or MCX7922062.1 | -
rxn10261_c0: isotetradecanoyl-CDPdiacylglycerol:sn-glycerol-3-phosphate 3-phosphatidyltransferase | Glycerol-3-phosphate + CDP-1,2-diisotetradecanoylglycerol ⇌ Diisotetradecanoylphosphatidylglycerophosphate + CMP | cytosol | 2.7.8.5 | MCX7921813.1 | -
rxn05372_c0: 10-methyl-3-oxo-dodecanoyl-ACP:NADP+ oxidoreductase | 10-methyl-3-oxo-dodecanoyl-ACP + NADPH + H+ ⇌ 10-methyl-3-hydroxy-dodecanoyl-ACP + NADP | cytosol | 1.1.1.0 | MCX7920585.1 | -
rxn05426_c0: 12-methyl-3-oxo-tridecanoyl-ACP:NADP+ oxidoreductase | 12-methyl-3-oxo-tridecanoyl-ACP + NADPH + H+ ⇌ 12-methyl-3-hydroxy-tridecanoyl-ACP + NADP | cytosol | 1.1.1.0 | MCX7920585.1 | -
rxn09448_c0: fatty-acid--CoA ligase (octadecenoate) | octadecenoate + ATP + CoA → Octadecenoyl-CoA + PPi + AMP | cytosol | - | MCX7923062.1 or MCX7922514.1 or MCX7922513.1 or MCX7923045.1 or MCX7922057.1 or MCX7923155.1 | -
rxn05439_c0: 5-methyl-trans-hex-2-enoyl-ACP:NAD+ oxidoreductase (A-specific) | 5-methyl-trans-hex-2-enoyl-ACP + NADH + H+ → 5-methyl-hexanoyl-ACP + NAD | cytosol | 1.3.1.0 | MCX7921717.1 | -
rxn09014_c0: Nucleoside triphosphate pyrophosphorylase (dttp) | H2O + TTP → PPi + 2 H+ + dTMP | cytosol | 3.6.1.- | MCX7922227.1 | -
rxn08295_c0: diacylglycerol kinase (n-C14:0) | 1,2-Diacyl-sn-glycerol ditetradecanoyl + ATP → ADP + 1,2-ditetradecanoyl-sn-glycerol 3-phosphate | cytosol | 2.7.1.107 | MCX7923513.1 | -
rxn03194_c0: (S)-2-Aceto-2-hydroxybutanoate pyruvate-lyase (carboxylating) | 2-Oxobutyrate + 2-Hydroxyethyl-ThPP ⇌ TPP + 2-Aceto-2-hydroxybutanoate | cytosol | 2.2.1.6 | (MCX7922872.1 or MCX7923078.1) and (MCX7922973.1 or MCX7922871.1 or MCX7921174.1) | -
rxn11663_c0: 4-(phosphonooxy)threonine:NAD oxidoreductase | NAD + 4-(Phosphonooxy)-threonine → 3-Amino-2-oxopropyl phosphate + NADH + CO2 | cytosol | 1.1.1.262 | MCX7924013.1 | -
rxn08298_c0: diacylglycerol kinase (n-C16:1) | 1,2-Diacyl-sn-glycerol dihexadec-9-enoyl + ATP → ADP + 1,2-dihexadec-9-enoyl-sn-glycerol 3-phosphate | cytosol | 2.7.1.107 | MCX7923513.1 | -
rxn08310_c0: CDP-diacylglycerol synthetase (n-C16:1) | 1,2-dihexadec-9-enoyl-sn-glycerol 3-phosphate + CTP → PPi + H+ + CDP-1,2-dihexadec-9-enoylglycerol | cytosol | 2.7.7.41 | MCX7923902.1 | -
rxn09209_c0: Phosphatidylserine syntase (n-C16:1) | CDP-1,2-dihexadec-9-enoylglycerol + L-Serine → phosphatidylserine dihexadec-9-enoyl + CMP + 2 H+ | cytosol | 2.7.8.8 | MCX7922734.1 or MCX7922061.1 | -
rxn09201_c0: Phosphatidylserine decarboxylase (n-C16:1) | 2 H+ + phosphatidylserine dihexadec-9-enoyl → phosphatidylethanolamine dihexadec-9enoyl + CO2 | cytosol | 4.1.1.65 | MCX7920554.1 or MCX7922062.1 | -
rxn09112_c0: Phosphatidylglycerol synthase (n-C16:1) | Glycerol-3-phosphate + CDP-1,2-dihexadec-9-enoylglycerol ⇌ Phosphatidylglycerophosphate dihexadec-9-enoyl + CMP | cytosol | 2.7.8.5 | MCX7921813.1 | -
rxn42230_c0 | Reduced-Flavoproteins + 2 Cbi(II) + 2 ATP ⇌ Oxidized-Flavoproteins + 3 H+ + 2 Triphosphate + 2 Adenosyl cobinamide | cytosol | 2.5.1.17 | MCX7921722.1 | -
rxn04132_c0: rxn04132 | 5-Hydroxyisourate + H2O → CO2 + H+ + (R)-Allantoin | cytosol | - | - | -
rxn04133_c0: rxn04133 | H2O + 5-Hydroxyisourate → Allantoin + CO2 + H+ | cytosol | - | - | -
rxn23589_c0: RXN-13329 | NH3 + Glyoxalate → H2O + Iminoglycine | cytosol | - | - | -
rxn02898_c0: O-Succinylbenzoyl-CoA 1,4-dihydroxy-2-naphthoate-lyase | Succinylbenzoyl-CoA → CoA + 1-4-Dihydroxy-2-naphthoate | cytosol | 4.1.3.36 | - | -
rxn10197_c0: TECA4S | 30 UDP-N-acetyl-D-galactosamine + H2O + 30 UDP-glucose → 30 UDP + 30 H+ + 30 UMP + tcam | cytosol | - | - | -
rxn05229_c0: NCAIR synthetase and NCAIR mutase | ATP + H2CO3 + AIR → ADP + Phosphate + H+ + 5'-Phosphoribosyl-4-carboxy-5-aminoimidazole | cytosol | - | - | -
rxn00118_c0: Uridine triphosphate:AMP phosphotransferase | AMP + UTP + H+ → ADP + UDP | cytosol | 2.7.4.10 | - | -
rxn10282_c0: stearoyl-UDP-glucosyltransferase (monoglucosyl) | UDP-glucose + 1,2-Diacyl-sn-glycerol dioctadecanoyl → Monoglucosyl-1,2 distearoylglycerol + UDP | cytosol | - | - | -
rxn10273_c0: stearoyl-UDP-glucosyltransferase (diglucosyl) | UDP-glucose + Monoglucosyl-1,2 distearoylglycerol → UDP + Diglucosyl-1,2 distearoylglycerol | cytosol | - | - | -
rxn10291_c0: stearoyl-lipoteichoic acid synthesis (n=24), linked, unsubstituted | 24 CDPglycerol + Diglucosyl-1,2 distearoylglycerol → 24 CMP + 24 H+ + Stearoyllipoteichoic acid (n=24), linked, unsubstituted | cytosol | 2.7.8.12 | - | -
rxn10309_c0: stearoyl-lipoteichoic acid synthesis (n=24), linked, N-acetylglucosamine substituted | 24 UDP-N-acetylglucosamine + Stearoyllipoteichoic acid (n=24), linked, unsubstituted → 24 UDP + Stearoyllipoteichoic acid (n=24), linked, N-acetyl-D-glucosamine | cytosol | 2.7.8.- | - | -
rxn10300_c0: stearoyl-lipoteichoic acid synthesis (n=24), linked, glucose substituted | 24 UDP-glucose + Stearoyllipoteichoic acid (n=24), linked, unsubstituted → 24 UDP + Stearoyllipoteichoic acid (n=24), linked, glucose substituted | cytosol | 2.4.1.52 | - | -
rxn00137_c0: Adenosine 3',5'-bisphosphate 3'-phosphohydrolase | H2O + Adenosine 3-5-bisphosphate → Phosphate + AMP | cytosol | 3.1.3.7 | - | -
rxn10192_c0: CDP-glycerol:poly(glycerophosphate) glycerophosphotransferase | 45 CDPglycerol + N-Acetyl-beta-D-mannosaminyl-1,4-N-acetyl-D- glucosaminyldiphosphoundecaprenol → 45 CMP + 45 H+ + Prenol-45n teichoic acid | cytosol | 2.7.8.12 | - | -
rxn10193_c0: Poly(glycerol-phosphate) alpha-glucosyltransferase | Prenol-45n teichoic acid + 45 UDP-glucose → 45 UDP + Prenol-45n teichoic acid-glucose substituted | cytosol | 2.4.1.52 | - | -
rxn11279_c0: riboflavin synthase alpha chain | 5-Amino-6--5-phosphoribitylaminouracil + 4--1-D-Ribitylamino-5-aminouracil → Phosphate + 2 6-7-Dimethyl-8--1-D-ribityllumazine | cytosol | - | - | -
rxn19346_c0: CYSTATHIONASE-RXN | H2O + (2R)-2-azaniumyl-4-{[(2R)-2-azaniumyl-2-carboxylatoethyl]sulfanyl}butanoate → L-Cysteine + L-Homoserine | cytosol | - | - | -
rxn10095_c0: 4-amino-2-methyl-5-phosphomethylpyrimidine synthetase | H2O + AIR → 2 Formate + 4 H+ + 4-Amino-5-phosphomethyl-2-methylpyrimidine | cytosol | - | - | -
rxn30917_c0: RXN-7678 | Chlorophyll b + NADP → 7(1)-Hydroxychlorophyll a + NADPH + O2 | cytosol | - | - | -
rxn06672_c0: biotin-carboxyl-carrier-protein:carbon-dioxide ligase (ADP-forming) | H2CO3 + Holo-[carboxylase] + ATP → Carboxybiotin-carboxyl-carrier protein + ADP + Phosphate + H+ | cytosol | 6.3.4.14 | MCX7920790.1 | -
rxn06673_c0: Acetyl-CoA:carbon-dioxide ligase (ADP-forming) | Acetyl-CoA + Carboxybiotin-carboxyl-carrier protein → Malonyl-CoA + Holo-[carboxylase] | cytosol | 6.4.1.2 | MCX7923287.1 and MCX7923287.1 | -
rxn08971_c0: NADH dehydrogenase (menaquinone-8 & 0 protons) | Menaquinone 8 + NADH + H+ → Menaquinol 8 + NAD | cytosol | 1.6.5.3 | MCX7921858.1 or MCX7922831.1 | -
rxn08976_c0: quinone reductase | 2-Demethylmenaquinone 8 + NADH + H+ → NAD + 2-Demethylmenaquinol 8 | cytosol | 1.6.5.2, 1.6.5.3 | MCX7921858.1 or MCX7922831.1 | -
rxn08528_c0: fumarate reductase | Fumarate + 2-Demethylmenaquinol 8 → Succinate + 2-Demethylmenaquinone 8 | cytosol | 1.3.99.1 | - | -
rxn10094_c0: S-adenosylmethione:2-demethylmenaquinone methyltransferase | S-Adenosyl-L-methionine + 2-Demethylmenaquinone 8 → S-Adenosyl-homocysteine + H+ + Menaquinone 8 | cytosol | - | - | -
rxn08793_c0: L-Lactate dehydrogenase (menaquinone) | L-Lactate + Menaquinone 8 → Pyruvate + Menaquinol 8 | cytosol | 1.1.2.3 | MCX7923362.1 or MCX7921804.1 | -